One subsystem of Staphylococcus_aureus_subsp._aureus_JH1_SEED_model (yw595/SEED), a genome-scale metabolic model of Staphylococcus aureus subsp. aureus JH1: 33 reactions and 12 genes.

1. (3R)-3-Hydroxybutanoyl-[acyl-carrier-protein] hydro-lyase, EC 2.3.1.85
   (R)-3-Hydroxydecanoyl-[acyl-carrier protein] ⇌ H2O + (2E)-Decenoyl-[acp]  (cytosol)
   Genes: peg.309

2. Decanoyl-[acyl-carrier protein]:malonyl-CoA, EC 1.3.1.9
   NADH + H+ + (2E)-Decenoyl-[acp] → NAD + Decanoyl-ACP  (cytosol)
   Genes: peg.1752

3. Decanoyl-[acyl-carrier protein]:malonyl-[acyl-carrier-protein], EC 2.3.1.41
   H+ + Decanoyl-ACP + Malonyl-acyl-carrierprotein- → CO2 + 3-oxododecanoyl-acp + ACP  (cytosol)
   Genes: peg.2237 and peg.2271

4. (3R)-3-Hydroxydodecanoyl-[acyl-carrier-protein]:NADP+ oxidoreductase, EC 1.1.1.100
   NADP + D-3-Hydroxydodecanoyl-[acp] ⇌ NADPH + H+ + 3-oxododecanoyl-acp  (cytosol)
   Genes: peg.208

5. acetyl-CoA:[acyl-carrier-protein] S-acetyltransferase, EC 2.3.1.180
   Acetyl-CoA + ACP ⇌ CoA + Acetyl-ACP  (cytosol)
   Genes: peg.2237 and peg.2271

6. Acyl-[acyl-carrier-protein]:malonyl-[acyl-carrier-protein], EC 2.3.1.41
   H+ + Malonyl-acyl-carrierprotein- + Acetyl-ACP → CO2 + Acetoacetyl-ACP + ACP  (cytosol)
   Genes: peg.2237 and peg.2271

7. (3R)-3-Hydroxybutanoyl-[acyl-carrier protein]:NADP+ oxidoreductase, EC 1.1.1.100
   NADP + (R)-3-Hydroxybutanoyl-[acyl-carrier protein] ⇌ NADPH + H+ + Acetoacetyl-ACP  (cytosol)
   Genes: peg.208

8. CoA:apo-[acyl-carrier-protein] pantetheinephosphotransferase, EC 2.7.8.-, 2.7.8.7
   CoA + apo-ACP ⇌ Adenosine 3-5-bisphosphate + ACP  (cytosol)
   Genes: peg.234

9. malonyl-ACP:[acyl-carrier-protein] transferase, EC 2.3.1.39
   Malonyl-CoA + ACP ⇌ CoA + Malonyl-acyl-carrierprotein-  (cytosol)
   Genes: peg.209

10. butyryl-[acyl-carrier protein]:malonyl-[acyl-carrier-protein], EC 2.3.1.41
   H+ + Butyryl-ACP + Malonyl-acyl-carrierprotein- → CO2 + 3-Oxohexanoyl-[acp] + ACP  (cytosol)
   Genes: peg.2237 and peg.2271

11. (3R)-3-Hydroxyhexanoyl-[acyl-carrier-protein]:NADP+ oxidoreductase, EC 1.1.1.100
   NADP + D-3-Hydroxyhexanoyl-[acp] ⇌ NADPH + H+ + 3-Oxohexanoyl-[acp]  (cytosol)
   Genes: peg.208

12. Tetradecanoyl-[acyl-carrier protein]:malonyl-[acyl-carrier-protein], EC 2.3.1.41
   H+ + Myristoyl-ACP + Malonyl-acyl-carrierprotein- → CO2 + 3-oxohexadecanoyl-acp + ACP  (cytosol)
   Genes: peg.2237 and peg.2271

13. (3R)-3-Hydroxypalmitoyl-[acyl-carrier-protein]:NADP+ oxidoreductase, EC 1.1.1.100
   NADP + R-3-hydroxypalmitoyl-acyl-carrierprotein- ⇌ NADPH + H+ + 3-oxohexadecanoyl-acp  (cytosol)
   Genes: peg.208

14. hexanoyl-[acyl-carrier protein]:malonyl-[acyl-carrier-protein], EC 2.3.1.41
   H+ + Hexanoyl-ACP + Malonyl-acyl-carrierprotein- → CO2 + 3-oxooctanoyl-acp + ACP  (cytosol)
   Genes: peg.2237 and peg.2271

15. (3R)-3-Hydroxyoctanoyl-[acyl-carrier-protein]:NADP+ oxidoreductase, EC 1.1.1.100
   NADP + (R)-3-Hydroxyoctanoyl-[acyl-carrier protein] ⇌ NADPH + H+ + 3-oxooctanoyl-acp  (cytosol)
   Genes: peg.208

16. dodecanoyl-[acyl-carrier-protein]:malonyl-[acyl-carrier-protein], EC 2.3.1.41
   H+ + Dodecanoyl-ACP + Malonyl-acyl-carrierprotein- → CO2 + 3-oxotetradecanoyl-acp + ACP  (cytosol)
   Genes: peg.2237 and peg.2271

17. (3R)-3-Hydroxytetradecanoyl-[acyl-carrier-protein]:NADP+, EC 1.1.1.100
   NADP + HMA ⇌ NADPH + H+ + 3-oxotetradecanoyl-acp  (cytosol)
   Genes: peg.208

18. Octanoyl-[acyl-carrier protein]:malonyl-[acyl-carrier-protein], EC 2.3.1.41
   H+ + Octanoyl-ACP + Malonyl-acyl-carrierprotein- → CO2 + 3-oxodecanoyl-acp + ACP  (cytosol)
   Genes: peg.2237 and peg.2271

19. (3R)-3-Hydroxydecanoyl-[acyl-carrier-protein]:NADP+ oxidoreductase, EC 1.1.1.100
   NADP + (R)-3-Hydroxydecanoyl-[acyl-carrier protein] ⇌ NADPH + H+ + 3-oxodecanoyl-acp  (cytosol)
   Genes: peg.208

20. (3R)-3-Hydroxybutanoyl-[acyl-carrier-protein] hydro-lyase, EC 2.3.1.85
   D-3-Hydroxyhexanoyl-[acp] ⇌ H2O + (2E)-Hexenoyl-[acp]  (cytosol)
   Genes: peg.309

21. Hexanoyl-[acyl-carrier protein]:malonyl-CoA, EC 1.3.1.9
   NADH + H+ + (2E)-Hexenoyl-[acp] → NAD + Hexanoyl-ACP  (cytosol)
   Genes: peg.1752

22. (3R)-3-Hydroxypalmitoyl-[acyl-carrier-protein] hydro-lyase, EC 2.3.1.85
   HMA ⇌ H2O + (2E)-Tetradecenoyl-[acp]  (cytosol)
   Genes: peg.309

23. Tetradecanoyl-[acyl-carrier protein]:malonyl-CoA, EC 1.3.1.9
   NADH + H+ + (2E)-Tetradecenoyl-[acp] → NAD + Myristoyl-ACP  (cytosol)
   Genes: peg.1752

24. (3R)-3-Hydroxybutanoyl-[acyl-carrier-protein] hydro-lyase, EC 2.3.1.85
   (R)-3-Hydroxyoctanoyl-[acyl-carrier protein] ⇌ H2O + (2E)-Octenoyl-[acp]  (cytosol)
   Genes: peg.309

25. Octanoyl-[acyl-carrier protein]:malonyl-CoA, EC 1.3.1.9
   NADH + H+ + (2E)-Octenoyl-[acp] → NAD + Octanoyl-ACP  (cytosol)
   Genes: peg.1752

26. (3R)-3-Hydroxypalmitoyl-[acyl-carrier-protein] hydro-lyase, EC 2.3.1.85
   R-3-hydroxypalmitoyl-acyl-carrierprotein- ⇌ H2O + (2E)-Hexadecenoyl-[acp]  (cytosol)
   Genes: peg.309

27. Hexadecanoyl-[acyl-carrier protein]:malonyl-CoA, EC 1.3.1.9
   NADH + H+ + (2E)-Hexadecenoyl-[acp] → NAD + hexadecanoyl-acp  (cytosol)
   Genes: peg.1752

28. (3R)-3-Hydroxybutanoyl-[acyl-carrier-protein] hydro-lyase, EC 4.2.1.58
   (R)-3-Hydroxybutanoyl-[acyl-carrier protein] ⇌ H2O + But-2-enoyl-[acyl-carrier protein]  (cytosol)
   Genes: peg.309

29. Butyryl-[acyl-carrier protein]:malonyl-CoA, EC 1.3.1.9
   NADH + H+ + But-2-enoyl-[acyl-carrier protein] → NAD + Butyryl-ACP  (cytosol)
   Genes: peg.1752

30. (3R)-3-Hydroxybutanoyl-[acyl-carrier-protein] hydro-lyase, EC 2.3.1.85
   D-3-Hydroxydodecanoyl-[acp] ⇌ H2O + (2E)-Dodecenoyl-[acp]  (cytosol)
   Genes: peg.309

31. Dodecanoyl-[acyl-carrier protein]:malonyl-CoA, EC 1.3.1.9
   NADH + H+ + (2E)-Dodecenoyl-[acp] → NAD + Dodecanoyl-ACP  (cytosol)
   Genes: peg.1752

32. Acetyl-CoA:carbon-dioxide ligase (ADP-forming), EC 6.4.1.2
   Acetyl-CoA + Carboxybiotin-carboxyl-carrier protein ⇌ Malonyl-CoA + Holo-[carboxylase]  (cytosol)
   Genes: peg.331 and peg.332

33. biotin-carboxyl-carrier-protein:carbon-dioxide ligase (ADP-forming), EC 6.3.4.14
   ATP + H2CO3 + Holo-[carboxylase] ⇌ ADP + Phosphate + H+ + Carboxybiotin-carboxyl-carrier protein  (cytosol)
   Genes: peg.1348 and peg.1349 and peg.1253

Subsystem: Fatty Acid Biosynthesis FASII